SRR9219937.asm1 (Gibbons-Lab/2021_microbiome_course_data), a genome-scale metabolic model of an organism or community that the file does not name: subsystems with one or two reactions
The model file names no subsystems; reactions are grouped by the subsystem or pathway that their identifiers have in BiGG, VMH, KEGG or MetaCyc, so a group may be only a fragment of its pathway.

Alternate Carbon
1. 1,3-propanediol dehydrogenase (13PPDH2_1)
   H+ + L-Lactaldehyde + NADPH ⇌ 1,3-Propanediol + NADP+  (cytosol)
   Genes: k141_156_72
2. Manose epimerase (MANE)
   D-Mannose ⇌ D-Glucose  (cytosol)
   Genes: k141_1_27

Pantothenate and CoA biosynthesis
1. 2-dehydropantoate formaldehyde-lyase (3-methyl-2-oxobutanoate-forming) (2DHPFALDL), EC 2.1.2.11, 4.1.2.12
   2-Dehydropantoate ⇌ 3-Methyl-2-oxobutanoate + Formaldehyde  (cytosol)
   Genes: k141_196_197
2. Pantoate---beta-alanine ligase (PBAL), EC 6.3.2.1
   Beta-Alanine + ATP + (R)-Pantoate → AMP + H+ + (R)-Pantothenate + Diphosphate  (cytosol)
   Genes: k141_196_196

Ubiquinone and other terpenoid-quinone biosynthesis
1. 2 succinyl 6 hydroxy 2 4 cyclohexadiene 1 carboxylate synthase (2S6HCCi), EC 2.2.1.9, 2.5.1.64, 4.1.1.71, 4.1.3.-, 4.2.99.20
   2-Oxoglutarate + H+ + Isochorismate ⇌ 2-Succinyl-6-hydroxy-2,4-cyclohexadiene-1-carboxylate + CO2 + Pyruvate  (cytosol)
   Genes: k141_176_113
2. R05611 (OPP)
   All-trans-Heptaprenyl diphosphate + Isopentenyl diphosphate → All-trans-Octaprenyl diphosphate + Diphosphate  (cytosol)
   Genes: k141_141_115

Alanine, aspartate and glutamate metabolism
1. 3-Aminopropanoate 2-oxoglutarate aminotransferase (3A2OA)
   2-Oxoglutarate + Beta-Alanine ⇌ L-Glutamate + Malonate semialdehyde  (cytosol)
   Genes: k141_191_45 or k141_230_93

Aromatic Compounds Degradation, B Ketoadipate pathway
1. 3-oxoadipate CoA-transferase (3OADPCOAT), EC 2.8.3.6
   3-Oxoadipate + Succinyl-CoA → 3-Oxoadipyl-CoA + Succinate  (cytosol)
   Genes: k141_118_122 and k141_118_123

Benzoate degradation
1. 3-oxoadipyl-CoA thiolase (3OXCOAT), EC 2.3.1.16, 2.3.1.174
   CoA + 3-Oxoadipyl-CoA → Acetyl-CoA + Succinyl-CoA  (cytosol)
   Genes: k141_207_28 or k141_217_10

Urea cycle and metabolism of amino groups
1. 4-Aminobutyraldehyde:NAD+ oxidoreductase (4ABUTD), EC 1.2.1.3
   4-Aminobutanal + H2O + NADP+ ⇌ 4-Aminobutanoate + 2 H+ + NADPH  (cytosol)
   Genes: k141_14_30

Cofactor and Prosthetic Group Biosynthesis, Thiamine Metabolism
1. 4 hydroxy benzyl alcohol dehydrogenase (4HBADH)
   4-Hydroxy-benzyl alcohol + NAD+ ⇌ 4-Hydroxybenzaldehyde + H+ + NADH  (cytosol)

PHB byosynthesis
1. Acetoacetyl CoA reductase (AACOAR_syn), EC 1.1.1.36
   Acetoacetyl-CoA + H+ + NADPH ⇌ (R)-3-Hydroxybutyryl-CoA + NADP+  (cytosol)
   Genes: k141_106_129

Aminosugars metabolism
1. Phosphoacetylglucosamine mutase (ACGAMPM), EC 5.4.2.3
   N-Acetyl-D-glucosamine 6-phosphate ⇌ N-Acetyl-D-glucosamine 1-phosphate  (cytosol)
   Genes: k141_141_104

Amino acid metabolism: Valine, Leucine and Isoleucine biosynthesis
1. Acetolactate synthase (step 2) (ACLSb)
   2-(alpha-Hydroxyethyl)thiamine diphosphate + Pyruvate → (S)-2-Acetolactate + Thiamine diphosphate  (cytosol)
   Genes: k141_196_143 or k141_196_144 or k141_196_177

Alternate Carbon, Butanediol Metabolism
1. Acetoin dehydrogenase (ACTD2)
   R Acetoin + CoA + NAD+ → Acetaldehyde + Acetyl-CoA + H+ + NADH  (cytosol)
   Genes: k141_18_96 or k141_196_179

Vitamins & Cofactor Biosynthesis
1. MNXR85327 (ADOCBIAH), EC 3.5.1.90
   Adenosyl cobinamide + H2O ⇌ Adenosyl-cobyric acid + 1-Aminopropan-2-ol  (cytosol)

Thiamine metabolism
1. 4 amino 5 hydroxymethyl 2 methylpyrimidine synthetase (AHMMPS)
   5-amino-1-(5-phospho-D-ribosyl)imidazole + 2 H+ → 4-Amino-5-hydroxymethyl-2-methylpyrimidine + Glycolaldehyde + Phosphate  (cytosol)
   Genes: k141_190_16
2. Thiazole synthesis from xylulose (THZSN_1)
   L-Cysteine + 1-deoxy-D-xylulose + Oxidized ferredoxin + L-Tyrosine → 4-Hydroxy-benzyl alcohol + 4-Methyl-5-(2-hydroxyethyl)-thiazole + CO2 + Reduced ferredoxin + H2O + 2 H+ + Ammonium + Pyruvate  (cytosol)
   Genes: k141_190_12

Coenzymes and prosthetic groups
1. 4 amino 5 hydroxymethyl 2 methylpyrimidine synthetase (AHMMPS_1)
   5-amino-1-(5-phospho-D-ribosyl)imidazole + H2O → 4-Amino-5-hydroxymethyl-2-methylpyrimidine + Glycolaldehyde + 0.5 O2 + Phosphate  (cytosol)
   Genes: k141_190_16
2. Biotin synthase (BTS_1), EC 2.8.1.6
   Dethiobiotin + 2 Sulfur → Biotin + Hydrogen sulfide  (cytosol)
   Genes: k141_16_4

IMP Biosynthesis
1. Phosphoribosylaminoimidazole carboxylase (AIRCr), EC 4.1.1.21
   5-amino-1-(5-phospho-D-ribosyl)imidazole + CO2 ⇌ 5-amino-1-(5-phospho-D-ribosyl)imidazole-4-carboxylate + H+  (cytosol)
   Genes: k141_41_25 or (k141_41_24 and k141_41_25)

Stickland Reaction
1. Branched-chain-amino-acid transaminase (ILETA2)
   (S)-3-Methyl-2-oxopentanoate + L-Glutamate ⇌ 2-Oxoglutarate + L-Isoleucine  (cytosol)
   Genes: k141_83_7
2. D-alanine transaminase (ALATA_D), EC 2.6.1.21
   2-Oxoglutarate + D-Alanine ⇌ D-Glutamate + Pyruvate  (cytosol)
   Genes: k141_180_25 or k141_83_7

Ubiquinone Biosynthesis
1. S-adenosylmethione:2-demthylmenaquinone methyltransferase (menaquinone 8) (AMMQT8)
   2-Demethylmenaquinone 8 + S-Adenosyl-L-methionine + H+ → S-Adenosyl-L-homocysteine + Menaquinol 8  (cytosol)
   Genes: k141_83_65

beta-Alanine metabolism
1. Nalpha-(beta-alanyl)-L-histidine hydrolase IR (NBAHH_ir)
   L-Carnosine + H2O → Beta-Alanine + L-Histidine  (cytosol)
   Genes: k141_213_21
2. B alanine pyruvate aminotransferase (APATr), EC 2.6.1.18
   Beta-Alanine + Pyruvate ⇌ L-Alanine + Malonate semialdehyde  (cytosol)
   Genes: k141_16_3

Cofactor and Prosthetic Group Biosynthesis, Pantothenate and CoA Biosynthesis
1. ATP:pantetheine-4'-phosphate adenylyltransferase (APPAT), EC 2.7.7.3
   ATP + H+ + Pantetheine 4'-phosphate → Dephospho-CoA + Diphosphate  (cytosol)
   Genes: k141_97_40

Urea cycle/amino group metabolism
1. Arginase (ARGN), EC 3.5.3.1
   L-Arginine + H2O → Ornithine + Urea  (cytosol)
   Genes: k141_194_88

ARG transport
1. Arginine/ornithine antiporter (ARGORNt7)
   L-Arginine [extracellular space] + Ornithine [cytosol] ⇌ L-Arginine [cytosol] + Ornithine [extracellular space]
   Genes: k141_94_8

Alternate Carbon and Nitrogen source, Ectoine Metabolism
1. DABA aminotransferase (DABAAT2)
   L-2,4-Diaminobutanoate + 2-Oxoglutarate + H+ ⇌ L-Aspartate 4-semialdehyde + L-Glutamate  (cytosol)
   Genes: k141_191_45
2. L aspartate semialdehyde dehydrogenase  NADP (ASPSALy)
   L-Aspartate 4-semialdehyde + H2O + NADP+ → L-Aspartate + 2 H+ + NADPH  (cytosol)
   Genes: k141_230_94

ROS Detoxification
1. Catalase (CAT), EC 1.11.1.21, 1.11.1.6
   2 Hydrogen peroxide → 2 H2O + O2  (cytosol)
   Genes: k141_180_65 or k141_1_92
2. Superoxide dismutase (SPODM), EC 1.15.1.1
   2 H+ + 2 Superoxide anion → Hydrogen peroxide + O2  (cytosol)
   Genes: k141_102_10 or k141_1_58

Glycerolipid Synthesis
1. CDAPPA HP (CDAPPA_HP), EC 3.6.1.26
   CDP-Diacylglycerol Hp specific + H2O → CMP + 2 H+ + Phosphatidic acid Hp specific  (cytosol)
   Genes: k141_1_68
2. DASYN HP (DASYN_HP), EC 2.7.7.41
   CTP + H+ + Phosphatidic acid Hp specific ⇌ CDP-Diacylglycerol Hp specific + Diphosphate  (cytosol)
   Genes: k141_196_238

Other Amino Acid Metabolism
1. Choline dehydrogenase (CHOLD), EC 1.1.1.1
   Choline + NAD+ → Betaine aldehyde + H+ + NADH  (cytosol)
   Genes: k141_135_26 or k141_14_31 or k141_59_176
2. NH4OH dissociation (NH4OHDs)
   H+ + Ammonium hydroxide ⇌ H2O + Ammonium  (cytosol)

Carbon metabolism
1. MNXR26399 (COCO2)
   Carbon monoxide + 2 Oxidized ferredoxin + H2O ⇌ CO2 + 2 Reduced ferredoxin + 2 H+  (cytosol)
   Genes: k141_194_3 and k141_194_5

Sulfite metabolism
1. Cyanide sulfurtransferase (CYANST), EC 2.8.1.1
   Hydrogen cyanide + Thiosulfate → H+ + Sulfite + Thiocyanate  (cytosol)
   Genes: k141_180_40 or k141_206_29 or k141_230_87 or k141_53_3
2. 3-Mercaptopyruvate:Cyanide Sulfurtransferase (HMR_6515)
   Mercaptopyruvate + Sulfite → Pyruvate + Thiosulfate  (cytosol)
   Genes: k141_180_40

UTP/CTP de novo Synthesis
1. DHORD3, EC 1.3.3.1
   (S)-Dihydroorotate + Menaquinone 6 → Menaquinol 6 + Orotate  (cytosol)
   Genes: k141_38_128

Phenylacetyl-CoA pathway
1. 1,2-Dihydroxy-1,2-dihydrophenylacetyl-CoA Hydratase/Isomerase/Ketothiolase complex (DHPACCOAHIT)
   1,2-Dihydroxy-1,2-dihydrophenylacetyl-CoA + CoA + 2 H2O → (3S)-3-Hydroxyadipyl-CoA + Acetyl-CoA + Hydrogen + H+  (cytosol)
   Genes: k141_207_18 and k141_207_25 and k141_207_28
2. 3-hydroxyadipyl-CoA dehydrogenase (HADPCOADH)
   (3S)-3-Hydroxyadipyl-CoA → Hydrogen + 3-Oxoadipyl-CoA  (cytosol)
   Genes: k141_207_24 and k141_207_26

Alternate Carbon, Ascorbate and Aldarate Metabolism
1. 2 5 diketo D gluconate reductase (DKGLCNR3)
   2,5-diketo-D-gluconate + H+ + NADPH → 2-Dehydro-D-gluconate + NADP+  (cytosol)
   Genes: k141_73_2

Methionine Salvage
1. Enolase-phosphatase E1 (ENOPH), EC 3.1.3.77
   2,3-diketo-5-methylthio-1-phosphopentane + H2O → 1,2-Dihydroxy-5-(methylthio)pent-1-en-3-one + Phosphate  (cytosol)

Methane metabolism
1. Formate dehydrogenase (FDH), EC 1.2.1.2
   Formate + NAD+ → CO2 + NADH  (cytosol)
   Genes: k141_216_44 or k141_230_40 or k141_47_5 or k141_59_175 or k141_94_25 or (k141_1_45 and k141_47_5) or (k141_1_40 and k141_1_41 and k141_1_42 and k141_1_43)

Photosynthesis
1. Ferredoxin---NADP+ reductase (FNOR), EC 1.18.1.2
   2 Reduced ferredoxin + H+ + NADP+ ⇌ 2 Oxidized ferredoxin + NADPH  (cytosol)
   Genes: k141_18_94 or (k141_18_94 and k141_38_130)

Cholesterol metabolism
1. Farnesyltranstransferase (FRTT), EC 2.5.1.29
   Farnesyl diphosphate + Isopentenyl diphosphate → Geranylgeranyl diphosphate + Diphosphate  (cytosol)
   Genes: k141_141_115 or k141_196_236 or k141_59_76

Putative Transporters
1. D-glucarate transport via proton symport, reversible (GLCRt2r)
   D-Glucarate [extracellular space] + H+ [extracellular space] → D-Glucarate [cytosol] + H+ [cytosol]
   Genes: k141_217_63
2. 4-aminobutyrate/glutamate antiport (GLUABUTt7)
   4-Aminobutanoate [cytosol] + L-Glutamate [extracellular space] ⇌ 4-Aminobutanoate [extracellular space] + L-Glutamate [cytosol]
   Genes: k141_136_2

Glucan Metabolism
1. Glucan hydrolysis by beta-1,4- and beta-1,3 glucosidase (GLS)
   Beta-1,3/1,4-glucan (Barley, n=4, Glc beta1->3,4 Glc) + 3 H2O → 4 D-Glucose  (cytosol)
   Genes: k141_118_35
2. Glucan hydrolysis by beta-1,4- and beta-1,3 glucosidase (GLS2)
   Beta-1,3/1,4-glucan (Barley, n=6, Glc beta1->3,4 Glc) + 5 H2O → 6 D-Glucose  (cytosol)
   Genes: k141_118_35

Calvin cycle/Pentose phosphate pathway
1. Glyoxalase I; Ni-dependent (GLYOX_1), EC 4.4.1.5
   (R)-S-Lactoylglutathione ⇌ Reduced glutathione + Methylglyoxal  (cytosol)
   Genes: k141_102_15

Hydrogen production
1. Bidirectional [NiFe] Hydrogenase (H2ASE_syn), EC 1.12.1.3, 1.12.1.5
   H+ + NADPH ⇌ Hydrogen + NADP+  (cytosol)
   Genes: k141_176_93 and k141_38_155

Teichoic acid biosynthesis
1. Trans-hexaprenyltranstransferase (HEXTT), EC 2.5.1.-
   All trans Hexaprenyl diphosphate + Isopentenyl diphosphate → All-trans-Heptaprenyl diphosphate + Diphosphate  (cytosol)
   Genes: k141_141_115

Tyrosine metabolism
1. 2-hydroxyhepta-2,4-diene-1,7-dioate isomerase (HHDDI)
   2-Hydroxyhepta-2-4-dienedioate ⇌ 2-Oxohept-3-ene-1,7-dioate  (cytosol)
   Genes: k141_52_16
2. 2-oxo-hept-3-ene-1,7-dioate hydratase (OHEDH), EC 4.2.1.-
   2-Oxohept-3-ene-1,7-dioate + H2O → 2,4-Dihydroxyhept-2-enedioate  (cytosol)
   Genes: k141_59_138

Transport of unknown mechanism
1. IBTOLt
   Isobutanol [cytosol] → Isobutanol [extracellular space]
2. Inorganic phosphate exchange, diffusion (PIt)
   Phosphate [cytosol] → Phosphate [extracellular space]
   Genes: k141_156_51

Citrate cycle (TCA cycle)
1. Isocitrate dehydrogenase (NAD) (ICDHx), EC 1.1.1.286, 1.1.1.41
   Isocitrate + NAD+ ⇌ 2-Oxoglutarate + CO2 + NADH  (cytosol)
   Genes: k141_84_5

Fatty acid elongation
1. B-ketoacyl synthetase (palmitate, n-C16:0) (KAS8), EC 2.3.1.41, 2.3.1.85
   Acetyl-CoA + 20 H+ + 7 Malonyl CoA + 14 NADPH → 7 CO2 + 8 CoA + 6 H2O + Hexadecanoate (n-C16:0) + 14 NADP+  (cytosol)
   Genes: k141_88_20 or (k141_84_46 and k141_84_50) or (k141_159_41 and k141_84_46 and k141_84_48 and k141_84_49) or (k141_102_48 and k141_196_243 and k141_84_46 and k141_84_48 and k141_84_49 and k141_84_50)

Laminarine Metabolism
1. Laminaribiase (LMN2)
   H2O + Laminaribiose → 2 D-Glucose  (cytosol)
   Genes: k141_118_35

Cofactor and Prosthetic Group Biosynthesis, Terpenoid backbone biosynthesis
1. 2-C-methyl-D-erythritol 4-phosphate cytidylyltransferase (MEPCT_1)
   2-C-methyl-D-erythritol 4-phosphate + CTP + H+ → 4-(cytidine 5'-diphospho)-2-C-methyl-D-erythritol + Diphosphate  (cytosol)
   Genes: k141_230_13

Inositol phosphate metabolism
1. Myo Inositol 1 phosphate synthase (MI1PS), EC 5.5.1.4
   D-Glucose 6-phosphate → 1D-myo-Inositol 1-phosphate  (cytosol)
   Genes: k141_176_20

1 2 Propanediol Catabolism
1. Methylmalonate-semialdehyde dehydrogenase (propanol) (MMSAD2), EC 1.2.1.87
   CoA + NAD+ + Propanal → H+ + NADH + Propanoyl-CoA  (cytosol)
   Genes: k141_23_59 or k141_59_137

Inositol Metabolism
1. Methylmalonate-semialdehyde dehydrogenase (malonic semialdehyde) (MMSAD3), EC 1.2.1.18, 1.2.1.27
   CoA + Malonate semialdehyde + NAD+ → Acetyl-CoA + CO2 + NADH  (cytosol)
   Genes: k141_23_59

Mannitol Metabolism
1. Mannitol dehydrogenase (fructose) (MNLDH2), EC 1.1.1.11, 1.1.1.67
   D-Mannitol + NAD+ → D-Fructose + H+ + NADH  (cytosol)
   Genes: k141_196_24
2. Mannitol dehydrogenase (MNLDHr), EC 1.1.1.255
   D-Mannitol + NAD+ ⇌ H+ + D-Mannose + NADH  (cytosol)
   Genes: k141_196_24

Cofactor biosynthesis: Folate biosynthesis
1. 5, 10 methylenetetrahydrofolate reductase NADPH (MTHFR3_1), EC 1.5.1.20
   2 H+ + 5,10-Methylenetetrahydrofolate + NADPH → 5-Methyltetrahydrofolate + NADP+  (cytosol)
   Genes: k141_216_108

Nitrite metabolism
1. NAR_syn_2
   Reduced ferredoxin + 2 H+ + Nitrate → Oxidized ferredoxin + H2O + Nitrite  (cytosol)
   Genes: k141_94_25
2. NTRARz
   Nitrate + Reduced thioredoxin → H2O + Nitrite + Oxidized thioredoxin  (cytosol)
   Genes: k141_18_25

Other
1. Ammomnium proton dissociation (NH3c)
   H+ + Ammonia ⇌ Ammonium  (cytosol)
   Genes: none (spontaneous)

NO3 transport
1. Nitrate transport, extracellular (NO3t)
   Nitrate [extracellular space] ⇌ Nitrate [cytosol]
   Genes: k141_176_132

Biomass and maintenance functions
1. Nucleoside-triphosphatase (ATP) (NTP1), EC 3.6.1.15, 3.6.1.3, 3.6.1.5, 3.6.1.8, 3.6.3.1, 3.6.3.10, 3.6.3.11, 3.6.3.12, 3.6.3.14, 3.6.3.15, 3.6.3.16, 3.6.3.17, 3.6.3.18, 3.6.3.19, 3.6.3.2, 3.6.3.20, 3.6.3.21, 3.6.3.22, 3.6.3.23, 3.6.3.24, 3.6.3.25, 3.6.3.26, 3.6.3.27, 3.6.3.28, 3.6.3.29, 3.6.3.3, 3.6.3.30, 3.6.3.31, 3.6.3.32, 3.6.3.33, 3.6.3.34, 3.6.3.35, 3.6.3.36, 3.6.3.37, 3.6.3.38, 3.6.3.39, 3.6.3.4, 3.6.3.40, 3.6.3.41, 3.6.3.42, 3.6.3.43, 3.6.3.44, 3.6.3.46, 3.6.3.47, 3.6.3.48, 3.6.3.49, 3.6.3.5, 3.6.3.50, 3.6.3.51, 3.6.3.52, 3.6.3.53, 3.6.3.54, 3.6.3.6, 3.6.3.7, 3.6.3.8, 3.6.3.9, 3.6.4.1, 3.6.4.10, 3.6.4.11, 3.6.4.12, 3.6.4.13, 3.6.4.2, 3.6.4.3, 3.6.4.4, 3.6.4.5, 3.6.4.6, 3.6.4.7, 3.6.4.8, 3.6.4.9
   ATP + H2O → ADP + H+ + Phosphate  (cytosol)
   Genes: k141_106_44 or k141_18_70
2. ATP maintenance requirement (ATPM), EC 3.6.1.15, 3.6.1.3, 3.6.1.5
   ATP + H2O → ADP + H+ + Phosphate  (cytosol)

Porphyrin and chlorophyll metabolism
1. PC2DHG
   Dihydrosirohydrochlorin + NADP+ → H+ + NADPH + Sirohydrochlorin  (cytosol)
   Genes: k141_53_59

Gluconeogenesis
1. Pyruvate dehydrogenase (lipoamide) (PDHa), EC 1.2.4.1
   H+ + Lipoamide + Pyruvate → S-Acetyldihydrolipoamide + CO2  (cytosol)
   Genes: k141_196_177 or (k141_196_177 and k141_77_23) or (k141_196_177 and k141_77_23 and k141_79_13)
2. Pyruvate dehydrogenase (dihydrolipoamide) reversible (PDHbr), EC 2.3.1.12, 2.3.1.168
   S-Acetyldihydrolipoamide + CoA ⇌ Acetyl-CoA + Dihydrolipoamide  (cytosol)
   Genes: k141_196_178 or k141_77_23

Aromatic Compounds Degradation, Phenylacetyl CoA Catabolom
1. PhenylethylalcoholPQQ oxidoreductase (PEAOpp)
   Phenylethyl alcohol + Pyrroloquinoline-quinone + H+ → Phenylacetaldehyde + Reduced pyrroloquinoline-quinone  (periplasm)
   Genes: k141_196_187

Pyruvate metabolism/TCA Reactions
1. Phosphoenolpyruvate carboxylase (PEPC)
   Bicarbonate + Phosphoenolpyruvate → Oxaloacetate + Phosphate  (cytosol)
   Genes: k141_1_106

Glyoxylate Biosynthesis
1. PHCHGS
   L 1 Pyrroline 3 hydroxy 5 carboxylate + H2O + H+ ⇌ L 4 Hydroxyglutamate semialdehyde  (cytosol)

Aromatic Compounds Degradation, Homogentisate pathway
1. L Phenylalanine tetrahydrobiopterinoxygen oxidoreductase  Tetrahydromonapterin (PHETHPTOX3)
   O2 + L-Phenylalanine + Tetrahydromonapterin → Dihydromonapterin + H2O + L-Tyrosine  (cytosol)

Phosphonate and phosphate metabolism
1. PHNO
   H2O + NAD+ + Phosphonate ⇌ 3 H+ + NADH + Phosphate  (cytosol)
   Genes: k141_216_22 or k141_216_23

CoA Biosynthesis
1. 4'-Phosphopantothenate:L-cysteine ligase (PPNCL3), EC 6.3.2.5
   D-4'-Phosphopantothenate + ATP + L-Cysteine → N-((R)-4-Phosphopantothenoyl)-L-cysteine + AMP + H+ + Diphosphate  (cytosol)
   Genes: k141_97_45

Amino acid metabolism: Proline and Arginine metabolism
1. Prolyl 4-hydroxylase (PROAKGOX1), EC 1.14.11.2
   2-Oxoglutarate + O2 + L-Proline → Trans 4 Hydroxy L proline + CO2 + Succinate  (cytosol)

Translation
1. Pseudouridylate synthase (PSUDS)
   Alpha-D-Ribose 5-phosphate + Uracil → H2O + Pseudouridine 5 phosphate  (cytosol)
   Genes: k141_26_2 or k141_84_55

Vitamin B6 metabolism
1. Pyridoxine oxidase (PYDXNO), EC 1.1.3.12, 1.4.3.5
   O2 + Pyridoxine → Hydrogen peroxide + Pyridoxal  (cytosol)
   Genes: k141_59_176
2. Pyridoxine:NADP+ 4-oxidoreductase (PYDXOR), EC 1.1.1.65
   H+ + NADPH + Pyridoxal → NADP+ + Pyridoxine  (cytosol)
   Genes: k141_180_26 or k141_59_78

Raffinose Metabolism
1. Raffinose hydrolyzing enzyme (RAFH), EC 3.2.1.26
   H2O + Raffinose → D-Fructose + Melibiose  (cytosol)

siderophore biosynthesis
1. Salicylate synthase (SALSYN), EC 4.2.99.21
   Isochorismate → Pyruvate + Salicylate  (cytosol)
   Genes: k141_88_27

superoxide radicals degradation
1. Superoxide dismutase (SPODMpp), EC 1.15.1.1
   2 H+ + 2 Superoxide anion → Hydrogen peroxide + O2  (periplasm)
   Genes: k141_102_20

FUM transport
1. Succinate:fumarate antiporter (SUCFUMt)
   Fumarate [extracellular space] + Succinate [cytosol] ⇌ Fumarate [cytosol] + Succinate [extracellular space]
   Genes: k141_106_19

Sulfur Cysteine and methionine metabolism
1. Ferredoxin-sulfite reductase (SULR_syn), EC 1.8.7.1
   6 Reduced ferredoxin + 8 H+ + Sulfite → 6 Oxidized ferredoxin + 3 H2O + Hydrogen sulfide  (cytosol)
   Genes: k141_217_89

Aminosugar metabolism
1. UDP-N-acetyl-D-glucosamine 2-epimerase (Hydrolysis) (UAG2EMA), EC 3.2.1.183, 5.1.3.14, 5.1.3.7
   H2O + UDP-N-acetyl-D-glucosamine ⇌ N-Acetyl-D-mannosamine + H+ + UDP  (cytosol)
   Genes: k141_83_22 or k141_97_25
2. UDP-N-acetylglucosamine 4-epimerase (UAG4Ei), EC 5.1.3.2, 5.1.3.7
   UDP-N-acetyl-D-glucosamine ⇌ UDP-N-acetyl-D-galactosamine  (cytosol)
   Genes: k141_214_2 or k141_77_49 or k141_97_25

UREA CYCLE
1. Urease (UREA), EC 3.5.1.5
   H2O + 2 H+ + Urea → CO2 + 2 Ammonium  (cytosol)
   Genes: k141_230_34